Escherichia coli str. K-12 substr. MG1655 (brsynth/rpExtractSink): metacyc:purine nucleobases degradation II (anaerobic)
Organism: Escherichia coli K-12
4 reactions and 9 genes.
The model file names no subsystems; reactions are grouped by the subsystem or pathway that their identifiers have in BiGG, VMH, KEGG or MetaCyc, so a group may be only a fragment of its pathway.

- acetate + ATP ⇌ acetyl phosphate + ADP in the cytoplasm. R3E60B554 (EC 2.7.2.1, 2.7.2.15), encoded by ACKA_ECOLI or PURT_ECOLI or TDCD_ECOLI.
- CoA + acetyl phosphate ⇌ acetyl-CoA + phosphate in the cytoplasm. REA1C9317 (EC 2.3.1.8), encoded by EUTD_ECOLI or PTA_ECOLI.
- H(+) + H2O + guanine → NH4(+) + xanthine in the cytoplasm. R77447400 (EC 3.5.4.3), encoded by GUAD_ECOLI.
- xanthine + H2O + NAD(+) → H(+) + NADH + urate in the cytoplasm. RC632F7CC (EC 1.17.1.4), encoded by XDHA_ECOLI and XDHB_ECOLI and XDHC_ECOLI.